EMBL GEMs Novosphingobium barchaimii NS277: Glutamate metabolism
Organism: Novosphingobium barchaimii NS277
3 reactions and 4 genes.
The model file names no subsystems; reactions are grouped by the subsystem or pathway that their identifiers have in BiGG, VMH, KEGG or MetaCyc, so a group may be only a fragment of its pathway.

reaction | equation | compartment | EC | gene rule | PMID
Glutamine synthetase | ATP + L-Glutamate + Ammonium -> ADP + L-Glutamine + H+ + Phosphate | cytosol | 6.3.1.2 | WP_058735259.1 | -
Glutamate synthase (NADPH) | 2-Oxoglutarate + L-Glutamine + H+ + NADPH -> 2 L-Glutamate + NADP+ | cytosol | 1.4.1.13 | WP_058735579.1 and WP_058735580.1 | -
Glutamate dehydrogenase  NAD | L-Glutamate + H2O + NAD+ -> 2-Oxoglutarate + H+ + NADH + Ammonium | cytosol | 1.4.1.4 | WP_058735077.1 | -